A KEGG organism pathway
Organism: Mycobacterium avium subsp. paratuberculosis E1 (Prokaryotes > Bacteria > Actinomycetota > Mycobacterium)
Projected from a reference pathway through KEGG orthologs, so not all of it need apply to this organism.

Reaction sequence 1:
1) L-Glutamate => 4-Aminobutanoate. L-Glutamate <=> 4-Aminobutanoate + CO2 (R00261, EC 4.1.1.15). Catalysed by glutamate decarboxylase: RC58_21770.
2) 4-Aminobutanoate <=> Succinate semialdehyde. 4-Aminobutanoate + 2-Oxoglutarate <=> Succinate semialdehyde + L-Glutamate (R01648, EC 2.6.1.19). Catalysed by 4-aminobutyrate aminotransferase / (S)-3-amino-2-methylpropionate transaminase / 5-aminovalerate transaminase: RC58_13950.
3) Succinate semialdehyde => Succinate. Succinate semialdehyde + NAD+ + H2O <=> Succinate + NADH + H+ (R00713, EC 1.2.1.16). Catalysed by succinate-semialdehyde dehydrogenase / glutarate-semialdehyde dehydrogenase: RC58_00470. Alternatively: Succinate semialdehyde + NADP+ + H2O <=> Succinate + NADPH + H+ (R00714, EC 1.2.1.16, 1.2.1.79). Catalysed by succinate-semialdehyde dehydrogenase / glutarate-semialdehyde dehydrogenase: RC58_00470.

Further reactions:
- Acetyl-CoA <=> Acetoacetyl-CoA. 2 Acetyl-CoA <=> CoA + Acetoacetyl-CoA (R00238, EC 2.3.1.9). Catalysed by acetyl-CoA C-acetyltransferase: RC58_00370, RC58_06880, RC58_07020, RC58_07135, RC58_08825, RC58_10555, RC58_11250, RC58_14705, RC58_15220, RC58_15750, RC58_16490.
- (S)-3-Hydroxy-3-methylglutaryl-CoA => Acetoacetate + Acetyl-CoA. (S)-3-Hydroxy-3-methylglutaryl-CoA <=> Acetyl-CoA + Acetoacetate (R01360, EC 4.1.3.4). Catalysed by hydroxymethylglutaryl-CoA lyase: RC58_02905.
- Acetoacetate <=> Acetoacetyl-CoA. Succinyl-CoA + Acetoacetate <=> Succinate + Acetoacetyl-CoA (R00410, EC 2.8.3.5). Catalysed by 3-oxoacid CoA-transferase: RC58_19745.
- Succinate <=> Fumarate. Quinone + Succinate <=> Hydroquinone + Fumarate (R02164, EC 1.3.5.1). Catalysed by succinate dehydrogenase flavoprotein subunit: sdhA (RC58_00340), RC58_01600; succinate dehydrogenase iron-sulfur subunit: RC58_00345, RC58_01595; succinate dehydrogenase cytochrome b subunit: RC58_01610; succinate dehydrogenase membrane anchor subunit: RC58_01605.
- Pyruvate => (S)-2-Acetolactate. (S)-2-Acetolactate + CO2 <=> 2 Pyruvate (R00226, EC 2.2.1.6). Catalysed by acetolactate synthase I/II/III large subunit: RC58_00460, RC58_01245, RC58_03725, RC58_03935, RC58_09770, RC58_21525; acetolactate synthase I/III small subunit: RC58_03730.
- Pyruvate => Acetyl-CoA. 2 Reduced ferredoxin + Acetyl-CoA + CO2 + 2 H+ <=> 2 Oxidized ferredoxin + Pyruvate + CoA (R01196, EC 1.2.7.11). Catalysed by 2-oxoglutarate/2-oxoacid ferredoxin oxidoreductase subunit alpha: RC58_07710; 2-oxoglutarate/2-oxoacid ferredoxin oxidoreductase subunit beta: RC58_07715.
- Butanal => Butanoyl-CoA. Butanal + CoA + NAD+ <=> Butanoyl-CoA + NADH + H+ (R01172, EC 1.2.1.10). Catalysed by acetaldehyde dehydrogenase: RC58_16540.
- Crotonoyl-CoA <=> (S)-3-Hydroxybutanoyl-CoA. (S)-3-Hydroxybutanoyl-CoA <=> Crotonoyl-CoA + H2O (R03026, EC 4.2.1.17). Catalysed by enoyl-CoA hydratase: RC58_03465, RC58_07540, RC58_13175, RC58_14070; 3-hydroxyacyl-CoA dehydrogenase / enoyl-CoA hydratase / 3-hydroxybutyryl-CoA epimerase: RC58_10550, RC58_15215.
- (S)-3-Hydroxybutanoyl-CoA <=> Acetoacetyl-CoA. (S)-3-Hydroxybutanoyl-CoA + NAD+ <=> Acetoacetyl-CoA + NADH + H+ (R01975, EC 1.1.1.35). Catalysed by 3-hydroxyacyl-CoA dehydrogenase / enoyl-CoA hydratase / 3-hydroxybutyryl-CoA epimerase: RC58_10550, RC58_15215.
- (S)-3-Hydroxybutanoyl-CoA <=> Acetoacetyl-CoA. (S)-3-Hydroxybutanoyl-CoA + NADP+ <=> Acetoacetyl-CoA + NADPH + H+ (R01976, EC 1.1.1.157). Catalysed by 3-hydroxybutyryl-CoA dehydrogenase: RC58_20260.
- (S)-3-Hydroxybutanoyl-CoA <=> (R)-3-Hydroxybutanoyl-CoA (R03276, EC 5.1.2.3). Catalysed by 3-hydroxyacyl-CoA dehydrogenase / enoyl-CoA hydratase / 3-hydroxybutyryl-CoA epimerase: RC58_10550, RC58_15215.

Compounds on the reference map, across all species:
Pyruvate; Acetyl-CoA; L-Glutamate; 2-Oxoglutarate; Succinate; Succinyl-CoA; Fumarate; Methanol; Butanoyl-CoA; Acetoacetate; Acetone; Succinate semialdehyde; Butanoic acid; Acetoacetyl-CoA; 4-Aminobutanoate; (S)-3-Hydroxy-3-methylglutaryl-CoA; (R)-Malate; Diacetyl; (R)-Acetoin; Crotonoyl-CoA; 4-Hydroxybutanoic acid; (R)-3-Hydroxybutanoate; (S)-3-Hydroxybutanoyl-CoA; Maleic acid; Butanal; (S)-Acetoin; Propan-2-ol; Vinylacetyl-CoA; Glutaconyl-1-CoA; Butanoylphosphate; 2-Hydroxyglutarate; (R,R)-Butane-2,3-diol; (S,S)-Butane-2,3-diol; 2-Hydroxyglutaryl-CoA; (R)-3-Hydroxybutanoyl-CoA; (R)-3-((R)-3-Hydroxybutanoyloxy)butanoate; (S)-2-Acetolactate; 1-Butanol; Poly-beta-hydroxybutyrate; 3-Butynoate; 3-Butyn-1-al; 3-Butyn-1-ol; 4-Hydroxybutyryl-CoA; Methyl acetate; meso-2,3-Butanediol; Propane; Butane

The pathway described above: Butanoate metabolism - Mycobacterium avium subsp. paratuberculosis E1
KEGG pathway mavi00650
Class: Metabolism > Carbohydrate metabolism

Modules complete in this genome:
- GABA (gamma-Aminobutyrate) shunt (M00027)

Related pathways:
- Glycolysis / Gluconeogenesis; Citrate cycle (TCA cycle); Alanine, aspartate and glutamate metabolism; Arginine and proline metabolism; Pyruvate metabolism; Vitamin B6 metabolism
